Oxidative Phosphorylation in an organism or community that the file does not name
Subsystem of Automatically generated model for Zebrafish-Skin-dko - Zebrafish-Skin-dko (SimonLammmm/ad-pd-retinoid), a genome-scale metabolic model of an organism or community that the file does not name. It holds 9 reactions.
The model file names no subsystems; reactions are grouped by the subsystem or pathway that their identifiers have in BiGG, VMH, KEGG or MetaCyc, so a group may be only a fragment of its pathway.

reaction | equation | compartment | EC | gene rule | PMID
TRDR: NADPH:oxidized-thioredoxin oxidoreductase [cytosol] | NADPH + H+ + Oxidized thioredoxin => NADP+ + Reduced thioredoxin | cytoplasm | 1.8.1.9 | - | -
FADH2ETC: Complex II reaction for respiratory chain [mitochondria] | Ubiquinone + FADH2 => FAD + Ubiquinol | mitochondrial matrix | 1.5.5.1 | - | -
PPAm: inorganic diphosphatase [mitochondria] | H2O + Diphosphate => 2 Phosphate + H+ | mitochondrial matrix | 3.6.1.1 | - | -
NADH2_u10m: NADH dehydrogenase [mitochondria] | NADH [mitochondrial matrix] + 5 H+ [mitochondrial matrix] + Ubiquinone [mitochondrial matrix] => NAD+ [mitochondrial matrix] + 4 H+ [mitochondrial intermembrane space] + Ubiquinol [mitochondrial matrix] | several | 1.6.99.3 | - | -
ATPS4m: ATP synthase (four protons for one ATP) [mitochondria] | ADP [mitochondrial matrix] + Phosphate [mitochondrial matrix] + 4 H+ [mitochondrial intermembrane space] => H2O [mitochondrial matrix] + ATP [mitochondrial matrix] + 3 H+ [mitochondrial matrix] | several | 3.6.3.14 | - | -
r0205: sn-Glycerol-3-phosphate:(acceptor) 2-oxidoreductase Glycerophospholipid metabolism [mitochondria] | Glycerol 3-phosphate [cytoplasm] + Ubiquinone [mitochondrial matrix] => Dihydroxyacetone phosphate [cytoplasm] + Ubiquinol [mitochondrial matrix] | several | 1.1.5.3 | - | -
CYOOm2: cytochrome c oxidase, mitochondrial Complex IV [mitochondria] | O2 [mitochondrial matrix] + 8 H+ [mitochondrial matrix] + 4 Ferrocytochrome C [mitochondrial inner membrane] => 2 H2O [mitochondrial matrix] + 4 H+ [mitochondrial intermembrane space] + 4 Ferricytochrome c [mitochondrial inner membrane] | several | 1.9.3.1 | - | -
CYOR_u10m: ubiquinol-6 cytochrome c reductase, Complex III [mitochondria] | 2 H+ [mitochondrial matrix] + 2 Ferricytochrome c [mitochondrial inner membrane] + Ubiquinol [mitochondrial matrix] => 4 H+ [mitochondrial intermembrane space] + 2 Ferrocytochrome C [mitochondrial inner membrane] + Ubiquinone [mitochondrial matrix] | several | 1.10.2.2 | - | -
CYOOm3: cytochrome c oxidase, mitochondrial Complex IV [mitochondria] | O2 [mitochondrial matrix] + 7.92 H+ [mitochondrial matrix] + 4 Ferrocytochrome C [mitochondrial inner membrane] => 1.96 H2O [mitochondrial matrix] + 4 H+ [mitochondrial intermembrane space] + 4 Ferricytochrome c [mitochondrial inner membrane] + 0.02 Superoxide anion [mitochondrial matrix] | several | 1.10.2.2 | - | -